1897028.0 (lanl/friendlyNets): Phenylalanine metabolism
Organism: Firmicutes bacterium CAG:129_59_24
4 reactions and 7 genes.
The model file names no subsystems; reactions are grouped by the subsystem or pathway that their identifiers have in BiGG, VMH, KEGG or MetaCyc, so a group may be only a fragment of its pathway.

- 2-Phenylacetamide + H2O + H+ ⇌ NH3 + PACT in the cytosol. 2-phenylacetamide amidohydrolase (EC 3.5.1.4), encoded by OLA25874.1.
- Acetaldehyde + NAD + CoA ⇌ NADH + Acetyl-CoA + H+ in the cytosol. acetaldehyde:NAD+ oxidoreductase (CoA-acetylating) (EC 1.2.1.10), encoded by OLA27436.1.
- (3S)-3-Hydroxyadipyl-CoA + NAD + 4 H+ ⇌ 3-Oxoadipyl-CoA + NADH in the cytosol. (S)-3-hydroxyacyl-CoA:NAD+ oxidoreductase (EC 1.1.1.157, 1.1.1.35), encoded by OLA27739.1.
- 2-Oxoglutarate + L-Phenylalanine ⇌ L-Glutamate + Phenylpyruvate in the cytosol. L-Phenylalanine:2-oxoglutarate aminotransferase (EC 2.6.1.1, 2.6.1.5, 2.6.1.57), encoded by OLA27256.1 or OLA27078.1 or OLA27180.1 or OLA28079.1.

Genes: OLA25874.1, OLA27436.1, OLA27739.1, OLA27256.1, OLA27078.1, OLA27180.1, OLA28079.1